Path2Models BMID000000142389: Novobiocin biosynthesis
Organism: Arthrospira platensis (strain NIES-39 / IAM M-135)
1 reaction and 2 genes.
The model assigns no subsystems; reactions are grouped by the KEGG pathway of their KEGG reaction, so a group may be only a fragment of its pathway. Arrows are two-way because the pipeline did not curate directions.

reaction | equation | compartment | EC | gene rule | PMID
L-tyrosine:2-oxoglutarate aminotransferase | 2-oxoglutarate + L-tyrosine zwitterion ⇌ 3-(4-hydroxyphenyl)pyruvate + L-glutamate | intracellular | 2.6.1.1, 2.6.1.5, 2.6.1.57, 2.6.1.9 | NIES39_C02340 or NIES39_A08360 | -